Path2Models BMID000000141243: Citrate cycle (TCA cycle)
Organism: Pseudomonas aeruginosa (strain LESB58)
26 reactions and 61 genes.
The model assigns no subsystems; reactions are grouped by the KEGG pathway of their KEGG reaction, so a group may be only a fragment of its pathway. Arrows are two-way because the pipeline did not curate directions.

- H(+) + oxalatosuccinate(3-) <-> CO(2) + 2-oxoglutarate in the intracellular. oxalosuccinate carboxy-lyase (2-oxoglutarate-forming) (EC 1.1.1.41, 1.1.1.42, 4.1.1.-), encoded by PLES_24811 or PLES_24821 or MetaCyc_GHJW_2517_MONOMER or MetaCyc_GHJW_2518_MONOMER.
- 2 H(+) + 2-oxoglutarate + Thiamine diphosphate <-> CO(2) + 3-Carboxy-1-hydroxypropyl-ThPP in the intracellular. R00621 (EC 1.2.4.2), encoded by PLES_37421 or PLES_26171 or PLES_30541 or PLES_37401 or PLES_37411 or PLES_52141.
- [Dihydrolipoyllysine-residue succinyltransferase] S-succinyldihydrolipoyllysine + Thiamine diphosphate <-> 3-Carboxy-1-hydroxypropyl-ThPP + Enzyme N6-(lipoyl)lysine in the intracellular. R03316 (EC 1.2.4.2), encoded by PLES_37421 or PLES_26171 or PLES_30541 or PLES_37401 or PLES_37411 or PLES_52141.
- H(+) + [Dihydrolipoyllysine-residue acetyltransferase] S-acetyldihydrolipoyllysine + Thiamine diphosphate <-> 2-Hydroxyethyl-ThPP + Enzyme N6-(lipoyl)lysine in the intracellular. R03270 (EC 1.2.4.1), encoded by PLES_07761 or PLES_07771 or PLES_16431 or PLES_16441 or PLES_54041 or PLES_07751 or PLES_16451 or PLES_26171 or PLES_30541 or PLES_37401 or PLES_52141 or PLES_54051.
- H(+) + H(+) + pyruvate + Thiamine diphosphate <-> CO(2) + 2-Hydroxyethyl-ThPP in the intracellular. pyruvate:thiamin diphosphate acetaldehydetransferase (decarboxylating) (EC 1.2.4.1, 2.2.1.6, 4.1.1.1), encoded by PLES_07761 or PLES_07771 or PLES_16431 or PLES_16441 or PLES_54041 or PLES_07471 or PLES_32871 or PLES_39961 or PLES_50801 or PLES_50811 or PLES_07751 or PLES_16451 or PLES_26171 or PLES_30541 or PLES_37401 or PLES_52141 or PLES_54051 or MetaCyc_GHJW_1661_MONOMER or MetaCyc_GHJW_1662_MONOMER or MetaCyc_GHJW_5493_MONOMER or MetaCyc_GHJW_5783_MONOMER.
- CO(2) + ADP + phosphoenolpyruvate <-> ATP + oxaloacetate in the intracellular. ATP:oxaloacetate carboxy-lyase (transphosphorylating;phosphoenolpyruvate-forming) (EC 4.1.1.49), encoded by PLES_55861 or PLES_12971 or MetaCyc_GHJW_1313_MONOMER or MetaCyc_GHJW_5677_MONOMER.
- H2O + acetyl-CoA(4-) + oxaloacetate <-> H(+) + CoA + citrate in the intracellular. acetyl-CoA:oxaloacetate C-acetyltransferase (thioester-hydrolysing) (EC 2.3.3.1, 2.3.3.3, 4.1.3.7), encoded by PLES_37471 or PLES_44331 or MetaCyc_GHJW_3796_MONOMER.
- H2O + cis-aconitate(3-) <-> citrate in the intracellular. citrate hydro-lyase (cis-aconitate-forming) (EC 4.2.1.3, 4.2.1.4), encoded by PLES_35421 or PLES_37671 or PLES_45481 or MetaCyc_GHJW_3590_MONOMER or MetaCyc_GHJW_3816_MONOMER or MetaCyc_GHJW_4607_MONOMER.
- CoA + citrate + ATP <-> acetyl-CoA(4-) + oxaloacetate + ADP + phosphate in the intracellular. acetyl-CoA:oxaloacetate C-acetyltransferase [(pro-S)-carboxymethyl-forming, ADP-phosphorylating] (EC 2.3.3.8, 4.1.3.6), encoded by PLES_37471 or PLES_44331.
- dihydrolipoylprotein + acetyl-CoA(4-) <-> CoA + [Dihydrolipoyllysine-residue acetyltransferase] S-acetyldihydrolipoyllysine in the intracellular. acetyl-CoA:enzyme N6-(dihydrolipoyl)lysine S-acetyltransferase (EC 2.3.1.12), encoded by PLES_07751 or PLES_16451 or PLES_54051 or PLES_07761 or PLES_07771 or PLES_16431 or PLES_16441 or PLES_26171 or PLES_30541 or PLES_37401 or PLES_52141 or PLES_54041.
- H(+) + CO(2) + reduced ferredoxin + acetyl-CoA(4-) <-> CoA + oxidized ferredoxin + pyruvate in the intracellular. pyruvate:ferredoxin 2-oxidoreductase (CoA-acetylating) (EC 1.2.7.-, 1.2.7.1), encoded by PLES_07751 or PLES_07761 or PLES_07771 or PLES_16431 or PLES_16441 or PLES_16451 or PLES_26171 or PLES_30541 or PLES_37401 or PLES_52141 or PLES_54041 or PLES_54051.
- 2 H(+) + CO(2) + 2 reduced ferredoxin + succinyl-CoA(5-) <-> CoA + 2 oxidized ferredoxin + 2-oxoglutarate in the intracellular. 2-oxoglutarate:ferredoxin oxidoreductase (decarboxylating) (EC 1.2.7.3), encoded by PLES_26171 or PLES_30541 or PLES_37401 or PLES_37411 or PLES_37421 or PLES_52141.
- NAD(+) + isocitrate(3-) <-> NADH(2-) + CO(2) + 2-oxoglutarate in the intracellular. Isocitrate:NAD+ oxidoreductase (decarboxylating) (EC 1.1.1.286, 1.1.1.41), encoded by PLES_24811 or PLES_24821.
- H(+) + oxaloacetate + GTP <-> CO(2) + GDP(2-) + phosphoenolpyruvate in the intracellular. GTP:oxaloacetate carboxy-lyase (adding GTP;phosphoenolpyruvate-forming) (EC 4.1.1.32), encoded by PLES_12971 or PLES_55861 or MetaCyc_GHJW_1313_MONOMER or MetaCyc_GHJW_5677_MONOMER.
- H(+) + CO(2) + phosphoenolpyruvate + IDP <-> ITP(3-) + oxaloacetate in the intracellular. ITP:oxaloacetate carboxy-lyase (adding ITP; phosphoenolpyruvate-forming) (EC 4.1.1.32, 4.1.1.49), encoded by PLES_12971 or PLES_55861.
- H(+) + phosphate + IDP + succinyl-CoA(5-) <-> CoA + succinate(2-) + ITP(3-) in the intracellular. Succinate:CoA ligase (IDP-forming) (EC 6.2.1.4), encoded by PLES_37381 or PLES_37391.
- ADP + phosphate + succinyl-CoA(5-) <-> CoA + succinate(2-) + ATP in the intracellular. Succinate:CoA ligase (ADP-forming) (EC 6.2.1.4, 6.2.1.5), encoded by PLES_37381 or PLES_37391.
- H(+) + CoA + succinate(2-) + GTP <-> GDP(2-) + phosphate + succinyl-CoA(5-) in the intracellular. Succinate:CoA ligase (GDP-forming) (EC 6.2.1.4), encoded by PLES_37381 or PLES_37391.
- dihydrolipoylprotein + succinyl-CoA(5-) <-> CoA + [Dihydrolipoyllysine-residue succinyltransferase] S-succinyldihydrolipoyllysine in the intracellular. succinyl-CoA:enzyme N6-(dihydrolipoyl)lysine S-succinyltransferase (EC 2.3.1.61), encoded by PLES_37411 or PLES_26171 or PLES_30541 or PLES_37401 or PLES_37421 or PLES_52141.
- succinate(2-) + Ubiquinone <-> Ubiquinol + fumarate(2-) in the intracellular. Succinate:ubiquinone oxidoreductase (EC 1.3.5.1), encoded by PLES_37431 or PLES_37441 or PLES_37451 or PLES_37461.
- H2O + fumarate(2-) <-> (S)-malate in the intracellular. (S)-malate hydro-lyase (fumarate-forming) (EC 4.2.1.2), encoded by PLES_44641 or PLES_47111 or PLES_48491 or MetaCyc_GHJW_4522_MONOMER or MetaCyc_GHJW_4776_MONOMER or MetaCyc_GHJW_4916_MONOMER.
- H(+) + NADH(2-) + oxaloacetate <-> NAD(+) + (S)-malate in the intracellular. (S)-malate:NAD+ oxidoreductase (EC 1.1.1.299, 1.1.1.37, 1.1.1.38), encoded by MetaCyc_GHJW_4109_MONOMER.
- H(+) + NADH(2-) + Enzyme N6-(lipoyl)lysine <-> dihydrolipoylprotein + NAD(+) in the intracellular. enzyme N6-(dihydrolipoyl)lysine:NAD+ oxidoreductase (EC 1.8.1.4), encoded by PLES_26171 or PLES_30541 or PLES_37401 or PLES_52141 or PLES_37411 or PLES_37421 or PLES_30551 or PLES_30561 or PLES_30571 or PLES_07751 or PLES_07761 or PLES_07771 or PLES_16431 or PLES_16441 or PLES_16451 or PLES_54041 or PLES_54051.
- pyruvate + ATP + bicarbonate <-> H(+) + oxaloacetate + ADP + phosphate in the intracellular. Pyruvate:carbon-dioxide ligase (ADP-forming) (EC 6.4.1.1), encoded by PLES_58301 or PLES_58311 or MetaCyc_GHJW_4062_MONOMER or MetaCyc_GHJW_5926_MONOMER or MetaCyc_GHJW_5927_MONOMER.
- H(+) + oxalatosuccinate(3-) + NADPH <-> NADP(+) + isocitrate(3-) in the intracellular. Isocitrate:NADP+ oxidoreductase (EC 1.1.1.42), encoded by PLES_24811 or PLES_24821.
- H2O + cis-aconitate(3-) <-> isocitrate(3-) in the intracellular. isocitrate hydro-lyase (cis-aconitate-forming) (EC 4.2.1.3), encoded by PLES_35421 or PLES_37671 or PLES_45481.